Pathway: Streptomycin biosynthesis - Janthinobacterium sp. LM6
KEGG pathway jal00521
Organism: Janthinobacterium sp. LM6 (Prokaryotes > Bacteria > Betaproteobacteria > Janthinobacterium)
Derived from the reference map by orthology, which does not show that the pathway is active here.
Class: Metabolism > Biosynthesis of other secondary metabolites

[dTDP-L-Rha biosynthesis, Glc-1P => dTDP-L-Rha (module M00793, complete in this genome)]
1. D-Glucose 1-phosphate => dTDP-glucose. dTTP + D-Glucose 1-phosphate <=> Diphosphate + dTDP-glucose (R02328, EC 2.7.7.24). Catalysed by glucose-1-phosphate thymidylyltransferase: BZG29_26650.
2. dTDP-glucose => dTDP-4-oxo-6-deoxy-D-glucose. dTDP-glucose <=> dTDP-4-oxo-6-deoxy-D-glucose + H2O (R06513, EC 4.2.1.46). Catalysed by dTDP-glucose 4,6-dehydratase: BZG29_26645.
3. dTDP-4-oxo-6-deoxy-D-glucose <=> dTDP-4-dehydro-beta-L-rhamnose (R06514, EC 5.1.3.13). Catalysed by dTDP-4-dehydrorhamnose 3,5-epimerase: BZG29_24205, BZG29_03525, BZG29_26655.
4. dTDP-4-dehydro-beta-L-rhamnose => dTDP-L-rhamnose. dTDP-L-rhamnose + NADP+ <=> dTDP-4-dehydro-beta-L-rhamnose + NADPH + H+ (R02777, EC 1.1.1.133). Catalysed by dTDP-4-dehydrorhamnose reductase: BZG29_26660.

[Further reactions]
* D-Glucose 1-phosphate <=> D-Glucose 6-phosphate (R08639, EC 5.4.2.2). Catalysed by phosphoglucomutase: BZG29_23690; phosphomannomutase / phosphoglucomutase: BZG29_24940.
* 1D-myo-Inositol 3-phosphate => myo-Inositol. 1D-myo-Inositol 3-phosphate + H2O <=> myo-Inositol + Orthophosphate (R01187, EC 3.1.3.25). Catalysed by myo-inositol-1(or 4)-monophosphatase: BZG29_09750, BZG29_24755.
* myo-Inositol => 2,4,6/3,5-Pentahydroxycyclohexanone. myo-Inositol + NAD+ <=> 2,4,6/3,5-Pentahydroxycyclohexanone + NADH + H+ (R01183, EC 1.1.1.18). Catalysed by myo-inositol 2-dehydrogenase / D-chiro-inositol 1-dehydrogenase: BZG29_12430, BZG29_12435, BZG29_24745.
* D-Glucose => D-Glucose 6-phosphate. ATP + D-Glucose <=> ADP + D-Glucose 6-phosphate (R00299, EC 2.7.1.2). Catalysed by glucokinase: BZG29_12375, BZG29_06630.

[Modules complete in this genome]
* dTDP-L-Rha biosynthesis, Glc-1P => dTDP-L-Rha (M00793)
